A KEGG organism pathway
Organism: Bordetella parapertussis Bpp5 (Prokaryotes > Bacteria > Betaproteobacteria > Bordetella)
Derived from the reference map by orthology, which does not show that the pathway is active here.
Only part of this genome's gene assignments is listed here.

Reaction sequence 1 (genes listed for only part of it):
1) Tetrahydrofolate <=> 5,10-Methylenetetrahydrofolate. 5,10-Methylenetetrahydrofolate + Glycine + H2O <=> Tetrahydrofolate + L-Serine (R00945, EC 2.1.2.1). Catalysed by glycine hydroxymethyltransferase: glyA (BN117_3949).
2) 5,10-Methylenetetrahydrofolate <=> 5,10-Methenyltetrahydrofolate. 5,10-Methylenetetrahydrofolate + NADP+ <=> 5,10-Methenyltetrahydrofolate + NADPH (R01220, EC 1.5.1.5). Catalysed by methylenetetrahydrofolate dehydrogenase (NADP+) / methenyltetrahydrofolate cyclohydrolase: BN117_1156, folD (BN117_2391).
3) 5,10-Methenyltetrahydrofolate <=> 10-Formyltetrahydrofolate. 5,10-Methenyltetrahydrofolate + H2O <=> 10-Formyltetrahydrofolate + H+ (R01655, EC 3.5.4.9). Catalysed by methylenetetrahydrofolate dehydrogenase (NADP+) / methenyltetrahydrofolate cyclohydrolase: BN117_1156, folD.
4) 10-Formyltetrahydrofolate <=> Tetrahydrofolate. Reaction R00943.

Reaction sequence 2 (genes listed for only part of it):
1) L-Methionine => S-Adenosyl-L-methionine. Orthophosphate + Diphosphate + S-Adenosyl-L-methionine <=> ATP + L-Methionine + H2O (R00177, EC 2.5.1.6). Catalysed by S-adenosylmethionine synthetase: metK (BN117_0191).
2) S-Adenosyl-L-methionine => S-Adenosyl-L-homocysteine. Reaction R04858.
3) S-Adenosyl-L-homocysteine => L-Homocysteine. S-Adenosyl-L-homocysteine + H2O <=> Adenosine + L-Homocysteine (R00192, EC 3.13.2.1). Catalysed by adenosylhomocysteinase: acyH (BN117_0194).
4) L-Serine + L-Homocysteine => L-Cystathionine. Reaction R01290.

Further reactions:
  5-Methyltetrahydrofolate <=> Tetrahydrofolate. 5-Methyltetrahydrofolate + L-Homocysteine <=> Tetrahydrofolate + L-Methionine (R00946, EC 2.1.1.13). Catalysed by 5-methyltetrahydrofolate--homocysteine methyltransferase: metH (BN117_4057).
  Tetrahydrofolate <=> 5,10-Methylenetetrahydrofolate. [Protein]-S8-aminomethyldihydrolipoyllysine + Tetrahydrofolate <=> Dihydrolipoylprotein + 5,10-Methylenetetrahydrofolate + Ammonia (R04125, EC 2.1.2.10). Catalysed by glycine cleavage system T protein (aminomethyltransferase): gcvT (BN117_0800).
  5,10-Methylenetetrahydrofolate <=> Dihydrofolate. dUMP + 5,10-Methylenetetrahydrofolate <=> Dihydrofolate + dTMP (R02101, EC 2.1.1.45). Catalysed by thymidylate synthase: BN117_0818.
  Dihydrofolate <=> Tetrahydrofolate. Tetrahydrofolate + NAD+ <=> Dihydrofolate + NADH + H+ (R00936, EC 1.5.1.3). Catalysed by dihydrofolate reductase: folA (BN117_0817).
  Dihydrofolate <=> Tetrahydrofolate. Tetrahydrofolate + NADP+ <=> Dihydrofolate + NADPH + H+ (R00939, EC 1.5.1.3). Catalysed by dihydrofolate reductase: folA.
  5,10-Methylenetetrahydrofolate => 5-Methyltetrahydrofolate. 5-Methyltetrahydrofolate + NAD+ <=> 5,10-Methylenetetrahydrofolate + NADH + H+ (R07168, EC 1.5.1.54). Catalysed by methylenetetrahydrofolate reductase (NADH): BN117_0196.
  5,10-Methenyltetrahydrofolate => Folinic acid. Folinic acid <=> 5,10-Methenyltetrahydrofolate + H2O (R02300, EC 2.1.2.10). Catalysed by glycine cleavage system T protein (aminomethyltransferase): gcvT.
  Folinic acid => 5,10-Methenyltetrahydrofolate. ATP + Folinic acid + H+ <=> ADP + Orthophosphate + 5,10-Methenyltetrahydrofolate (R02301, EC 6.3.3.2). Catalysed by 5-formyltetrahydrofolate cyclo-ligase: BN117_0200.
  5,10-Methenyltetrahydrofolate => Tetrahydrofolate. 5'-Phosphoribosylglycinamide + 5,10-Methenyltetrahydrofolate + H2O <=> 5'-Phosphoribosyl-N-formylglycinamide + Tetrahydrofolate (R04326, EC 2.1.2.2). Catalysed by phosphoribosylglycinamide formyltransferase 1: purN (BN117_2054).
  10-Formyltetrahydrofolate => Tetrahydrofolate. 10-Formyltetrahydrofolate + H2O <=> Formate + Tetrahydrofolate (R00944, EC 3.5.1.10). Catalysed by formyltetrahydrofolate deformylase: BN117_1055, BN117_1164.
  10-Formyltetrahydrofolate <=> Tetrahydrofolate. 10-Formyltetrahydrofolate + 5'-Phosphoribosylglycinamide <=> Tetrahydrofolate + 5'-Phosphoribosyl-N-formylglycinamide (R04325, EC 2.1.2.2). Catalysed by phosphoribosylglycinamide formyltransferase 1: purN.
  10-Formyltetrahydrofolate <=> Tetrahydrofolate. 10-Formyltetrahydrofolate + 1-(5'-Phosphoribosyl)-5-amino-4-imidazolecarboxamide <=> Tetrahydrofolate + 1-(5'-Phosphoribosyl)-5-formamido-4-imidazolecarboxamide (R04560, EC 2.1.2.3). Catalysed by phosphoribosylaminoimidazolecarboxamide formyltransferase / IMP cyclohydrolase: purH (BN117_1099).
  Folate => Tetrahydrofolate. Tetrahydrofolate + 2 NAD+ <=> Folate + 2 NADH + 2 H+ (R00937, EC 1.5.1.3). Catalysed by dihydrofolate reductase: folA.
  Folate => Tetrahydrofolate. Tetrahydrofolate + 2 NADP+ <=> Folate + 2 NADPH + 2 H+ (R00940, EC 1.5.1.3). Catalysed by dihydrofolate reductase: folA.
  Folate <=> Dihydrofolate. Dihydrofolate + NAD+ <=> Folate + NADH + H+ (R02235, EC 1.5.1.3). Catalysed by dihydrofolate reductase: folA.
  Folate <=> Dihydrofolate. Dihydrofolate + NADP+ <=> Folate + NADPH + H+ (R02236, EC 1.5.1.3). Catalysed by dihydrofolate reductase: folA.

Other genes on the map:
  gcvP (BN117_0802): glycine cleavage system P protein [K00281; EC 1.4.4.2]
  lpdA (BN117_2396): dihydrolipoamide dehydrogenase [K00382; EC 1.8.1.4]
  BN117_2745: dihydrolipoyl dehydrogenase [K00382; EC 1.8.1.4]
  odhL (BN117_3179): 2-oxoglutarate dehydrogenase complex, E3 component [K00382; EC 1.8.1.4]
  lpdA (BN117_4295): dihydrolipoamide dehydrogenase [K00382; EC 1.8.1.4]
  gcvH (BN117_0801): glycine cleavage system H protein [K02437]

This pathway is One carbon pool by folate - Bordetella parapertussis Bpp5.
KEGG pathway bpar00670
Class: Metabolism > Metabolism of cofactors and vitamins

Modules complete in this genome:
  Glycine cleavage system (M00621)
